# Cardiolipin Biosynthesis CL(14:0/14:1(9Z)/14:1(9Z)/18:1(9Z)) (SMP0096303, PW097326)

Organism: Drosophila melanogaster
Category: Metabolic

## Summary
Cardiolipin (CL) is an important component of the inner mitochondrial membrane where it constitutes about 20% of the total lipid composition. It is essential for the optimal function of numerous enzymes that are involved in mitochondrial energy metabolism (Wikipedia). Cardiolipin biosynthesis occurs mainly in the mitochondria, but there also exists an alternative synthesis route for CDP-diacylglycerol that takes place in the endoplasmic reticulum. This second route may supplement this pathway. All membrane-localized enzymes are coloured dark green in the image. First, dihydroxyacetone phosphate (or glycerone phosphate) from glycolysis is used by the cytosolic enzyme glycerol-3-phosphate dehydrogenase [NAD(+)] to synthesize sn-glycerol 3-phosphate. Second, the mitochondrial outer membrane enzyme glycerol-3-phosphate acyltransferase esterifies an acyl-group to the sn-1 position of sn-glycerol 3-phosphate to form 1-acyl-sn-glycerol 3-phosphate (lysophosphatidic acid or LPA). Third, the enzyme 1-acyl-sn-glycerol-3-phosphate acyltransferase converts LPA into phosphatidic acid (PA or 1,2-diacyl-sn-glycerol 3-phosphate) by esterifying an acyl-group to the sn-2 position of the glycerol backbone. PA is then transferred to the inner mitochondrial membrane to continue cardiolipin synthesis. Fourth, magnesium-dependent phosphatidate cytidylyltransferase catalyzes the conversion of PA into CDP-diacylglycerol. Fifth, CDP-diacylglycerol--glycerol-3-phosphate 3-phosphatidyltransferase synthesizes phosphatidylglycerophosphate (PGP). Sixth, phosphatidylglycerophosphatase and protein-tyrosine phosphatase dephosphorylates PGP to form phosphatidylglycerol (PG). Last, cardiolipin synthase catalyzes the synthesis of cardiolipin by transferring a phosphatidyl group from a second CDP-diacylglycerol to PG. It requires a divalent metal cation cofactor.

## Reactions
1. NADH + Dihydroxyacetone phosphate + Hydrogen Ion => NAD + Glycerol 3-phosphate; enzyme: Glycerol-3-phosphate dehydrogenase [NAD(+)], cytoplasmic (Gpdh)
2. Tetradecanoyl-CoA + Glycerol 3-phosphate => Coenzyme A + LPA(14:0/0:0); enzyme: BcDNA.GH07066 (mino)
3. LPA(14:0/0:0) + Myristoleoyl-CoA => Coenzyme A + PA(14:0/14:1(9Z)); enzyme: 1-acyl-sn-glycerol-3-phosphate acyltransferase (Agpat1)
4. Transport: PA(14:0/14:1(9Z)) [Mitochondrial Outer Membrane] => PA(14:0/14:1(9Z)) [Mitochondrial Inner Membrane]
5. PA(14:0/14:1(9Z)) + Cytidine triphosphate => CDP-DG(14:0/14:1(9Z)) + Pyrophosphate; enzyme: Phosphatidate cytidylyltransferase (CdsA-RA); EC 2.7.7.41
6. CDP-DG(14:0/14:1(9Z)) + Glycerol 3-phosphate => Cytidine monophosphate + PGP(14:0/14:1(9Z)); enzyme: CDP-diacylglycerol--glycerol-3-phosphate 3-phosphatidyltransferase (PL D); EC 2.7.8.5
7. Water + PGP(14:0/14:1(9Z)) => PG(14:0/14:1(9Z)) + Phosphate; enzyme: Phosphatidylglycerophosphatase and protein-tyrosine phosphatase 1 (PTPMT1)
8. PG(14:0/14:1(9Z)) + CDP-DG(14:1(9Z)/18:1(9Z)) => Cytidine monophosphate + CL(14:0/14:1(9Z)/14:1(9Z)/18:1(9Z)); enzyme: Probable cardiolipin synthase (CMP-forming) (CLS)

## Linked pathways
Glycolysis via Dihydroxyacetone phosphate

## Proteins
Phosphatidate cytidylyltransferase (CdsA-RA, B6IDT4); BcDNA.GH07066 (mino, Q9Y137); 1-acyl-sn-glycerol-3-phosphate acyltransferase (Agpat1, Q9VYJ4); Glycerol-3-phosphate dehydrogenase [NAD(+)], cytoplasmic (Gpdh, Q9VML0); CDP-diacylglycerol--glycerol-3-phosphate 3-phosphatidyltransferase (PL D, Q9VE36); Phosphatidylglycerophosphatase and protein-tyrosine phosphatase 1 (PTPMT1, Q9VCI6); Probable cardiolipin synthase (CMP-forming) (CLS, Q9VBN4)

## Metabolites
CDP-DG(14:0/14:1(9Z)); CDP-DG(14:1(9Z)/18:1(9Z)); CL(14:0/14:1(9Z)/14:1(9Z)/18:1(9Z)); Coenzyme A; Cytidine monophosphate; Cytidine triphosphate; Dihydroxyacetone phosphate; Glycerol 3-phosphate; Hydrogen Ion; LPA(14:0/0:0); Myristoleoyl-CoA; NAD; NADH; PA(14:0/14:1(9Z)); PG(14:0/14:1(9Z)); PGP(14:0/14:1(9Z)); Phosphate; Pyrophosphate; Tetradecanoyl-CoA; Water